EMBL GEMs Peptoniphilus coxii DNF00729: Pentose phosphate pathway
Organism: Peptoniphilus coxii DNF00729
7 reactions and 6 genes.
The model file names no subsystems; reactions are grouped by the subsystem or pathway that their identifiers have in BiGG, VMH, KEGG or MetaCyc, so a group may be only a fragment of its pathway.

- Alpha-D-Ribose 5-phosphate <-> D-Ribulose 5-phosphate in the cytosol. Ribose-5-phosphate isomerase (EC 5.3.1.6), encoded by WP_068366992.1.
- D-Ribulose 5-phosphate <-> D-Xylulose 5-phosphate in the cytosol. Ribulose 5-phosphate 3-epimerase (EC 5.1.3.1), encoded by WP_068369408.1.
- Alpha-D-Ribose 5-phosphate + D-Xylulose 5-phosphate <-> Glyceraldehyde 3-phosphate + Sedoheptulose 7-phosphate in the cytosol. Transketolase (EC 2.2.1.1), encoded by WP_068368566.1.
- Glyceraldehyde 3-phosphate + Sedoheptulose 7-phosphate <-> D-Erythrose 4-phosphate + D-Fructose 6-phosphate in the cytosol. Transaldolase (EC 2.2.1.2), encoded by WP_068369203.1.
- Sedoheptulose 1,7-bisphosphate <-> Dihydroxyacetone phosphate + D-Erythrose 4-phosphate in the cytosol. Sedoheptulose 1,7-bisphosphate D-glyceraldehyde-3-phosphate-lyase (EC 4.1.2.13), encoded by WP_068369200.1.
- D-Erythrose 4-phosphate + D-Xylulose 5-phosphate <-> D-Fructose 6-phosphate + Glyceraldehyde 3-phosphate in the cytosol. Transketolase (EC 2.2.1.1), encoded by WP_068368566.1.
- ATP + Sedoheptulose 7-phosphate -> ADP + H+ + Sedoheptulose 1,7-bisphosphate in the cytosol. Phosphofructokinase (s7p) (EC 2.7.1.11), encoded by WP_068366306.1.

Genes: WP_068369200.1, WP_068366306.1, WP_068369408.1, WP_068366992.1, WP_068369203.1, WP_068368566.1